AGORA2 Escherichia coli STEC MHI813: Tyrosine metabolism
Organism: Escherichia coli STEC MHI813
5 reactions and 9 genes.

1. Arogenate dehydrogenase (NAD+) (L_AROND), EC 1.3.1.43
   L-Arogenate + Nicotinamide adenine dinucleotide ⇌ Carbon dioxide + Nicotinamide adenine dinucleotide - reduced + L-tyrosine  (cytosol)
   Genes: 754089.3.4136_10_23.peg

2. 2-iminoacetate synthase (2IMZS)
   S-Adenosyl-L-methionine + Nicotinamide adenine dinucleotide phosphate - reduced + L-tyrosine ⇌ 5-Deoxyadenosine + proton + Iminoglycine + L-methionine + Nicotinamide adenine dinucleotide phosphate + p-Cresol  (cytosol)
   Genes: 754089.3.4376.peg

3. Tyrosine Transaminase (TYRTA), EC 2.6.1.1, 2.6.1.5, 2.6.1.57, 2.6.1.9
   2-Oxoglutarate + L-tyrosine ⇌ 3-(4-hydroxyphenyl)pyruvate + L-glutamate  (cytosol)
   Genes: 754089.3.1344_21.peg or 754089.3.2160_20.peg or 754089.3.2887_21.peg or 754089.3.4451_16.peg or 754089.3.4746_21.peg or 754089.3.814_21.peg

4. prephenate dehydrogenase (PPND), EC 1.3.1.12
   Nicotinamide adenine dinucleotide + Prephenate → 3-(4-hydroxyphenyl)pyruvate + Carbon dioxide + Nicotinamide adenine dinucleotide - reduced  (cytosol)
   Genes: 754089.3.4136_10_23.peg

5. PrephenateNADP+ oxidoreductase(decarboxylating) (PPND2), EC 1.3.1.13
   Nicotinamide adenine dinucleotide phosphate + Prephenate → 3-(4-hydroxyphenyl)pyruvate + Carbon dioxide + Nicotinamide adenine dinucleotide phosphate - reduced  (cytosol)
   Genes: BD16_RS04255

Genes: 754089.3.4376.peg, 754089.3.4136_10_23.peg, BD16_RS04255, 754089.3.1344_21.peg, 754089.3.2160_20.peg, 754089.3.2887_21.peg, 754089.3.4451_16.peg, 754089.3.4746_21.peg, 754089.3.814_21.peg